Path2Models BMID000000141377: Naphthalene degradation
Organism: Streptococcus suis (strain 98HAH33)
2 reactions and 3 genes.
The model assigns no subsystems; reactions are grouped by the KEGG pathway of their KEGG reaction, so a group may be only a fragment of its pathway. Arrows are two-way because the pipeline did not curate directions.

1. 1-hydroxymethylnaphthalene:NAD+ oxidoreductase (MNXR16994_i), EC 1.1.1.1
   H(+) + NADH(2-) + 1-naphthaldehyde ⇌ (1-naphthyl)methanol + NAD(+)  (intracellular)
   Genes: SSU98_0274 or SSU98_0275 or SSU98_1402

2. (2-naphthyl)methanol:NAD+ oxidoreductase (MNXR12173_i), EC 1.1.1.1, 1.1.1.90
   H(+) + NADH(2-) + 2-naphthaldehyde ⇌ (2-naphthyl)methanol + NAD(+)  (intracellular)
   Genes: SSU98_0274 or SSU98_0275 or SSU98_1402

Genes: SSU98_0274, SSU98_0275, SSU98_1402